Path2Models BMID000000140915: Pentose and glucuronate interconversions
Organism: Bacillus coagulans (strain 2-6)
7 reactions and 14 genes.
The model assigns no subsystems; reactions are grouped by the KEGG pathway of their KEGG reaction, so a group may be only a fragment of its pathway. Arrows are two-way because the pipeline did not curate directions.

1. D-Ribulose-5-phosphate 3-epimerase, EC 5.1.3.1
   D-xylulose 5-phosphate(2-) <-> D-ribulose 5-phosphate(2-)  (intracellular)
   Genes: BCO26_1086 or MetaCyc_GHC1_1108_MONOMER
   KEGG R01529

2. L-Arabinose aldose-ketose-isomerase, EC 5.3.1.4
   L-arabinopyranose <-> L-Ribulose  (intracellular)
   Genes: BCO26_2127
   KEGG R01761

3. L-ribulose-5-phosphate 4-epimerase, EC 5.1.3.4
   D-xylulose 5-phosphate(2-) <-> L-ribulose 5-phosphate(2-)  (intracellular)
   Genes: BCO26_2128 or MetaCyc_GHC1_2174_MONOMER
   KEGG R05850

4. ATP:D-xylulose 5-phosphotransferase, EC 2.7.1.17
   H(+) + D-xylulose 5-phosphate(2-) + ADP <-> ATP + D-Xylulose  (intracellular)
   Genes: BCO26_0362 or BCO26_0367
   KEGG R01639

5. UTP:alpha-D-glucose-1-phosphate uridylyltransferase, EC 2.7.7.9
   H(+) + diphosphate(3-) + UDP-D-glucose(2-) <-> H(+) + UTP (3-) + alpha-D-glucose 1-phosphate(2-)  (intracellular)
   Genes: BCO26_0341 or BCO26_0562 or MetaCyc_GHC1_357_MONOMER or MetaCyc_GHC1_578_MONOMER
   KEGG R00289

6. UDP-glucose:NAD+ 6-oxidoreductase, EC 1.1.1.22
   H2O + UDP-D-glucose(2-) + 2 NAD(+) <-> 3 H(+) + 2 NADH(2-) + UDP-alpha-D-glucuronate(3-)  (intracellular)
   Genes: BCO26_0354 or BCO26_0360
   KEGG R00286

7. 2,5-dioxopentanoate:NADP+ 5-oxidoreductase, EC 1.2.1.-, 1.2.1.26, 1.2.1.3
   H2O + NADP(+) + 2,5-dioxopentanoate <-> 2 H(+) + 2-oxoglutarate + NADPH  (intracellular)
   Genes: BCO26_2141
   KEGG R00264

Genes: BCO26_1086, MetaCyc_GHC1_1108_MONOMER, BCO26_2127, BCO26_2128, MetaCyc_GHC1_2174_MONOMER, BCO26_0362, BCO26_0367, BCO26_0341, BCO26_0562, MetaCyc_GHC1_357_MONOMER, MetaCyc_GHC1_578_MONOMER, BCO26_0354, BCO26_0360, BCO26_2141